bin3.mdl (vicru93/Community-scale-metabolic-modelling-in-AD): cyanophycin metabolism
Organism: an organism or community that the file does not name
3 reactions and 1 gene.
The model file names no subsystems; reactions are grouped by the subsystem or pathway that their identifiers have in BiGG, VMH, KEGG or MetaCyc, so a group may be only a fragment of its pathway.

1. [c0], EC 6.3.2.29
   ATP + L-Aspartate + [L-4-(L-arginin-2-N-yl)aspartate]3 => ADP + Phosphate + H+ + cyanophycin primer-L-aspartate  (cytosol)
   Genes: bin3.fa_assembly.RAST.CDS.166

2. [c0], EC 6.3.2.30
   ATP + L-Arginine + cyanophycin primer-L-aspartate <=> ADP + Phosphate + [L-4-(L-arginin-2-N-yl)aspartic acid]n  (cytosol)
   Genes: bin3.fa_assembly.RAST.CDS.166

3. CphA (ambiguous), EC 6.3.2.29
   ATP + L-Aspartate + [L-4-(L-arginin-2-N-yl)aspartic acid]n <=> ADP + Phosphate + Cyanophycin-aspartate  (cytosol)
   Genes: bin3.fa_assembly.RAST.CDS.166